One subsystem of Path2Models BMID000000140288, a genome-scale metabolic model of Mesorhizobium sp. (strain BNC1): 10 reactions and 18 genes.
The model assigns no subsystems; reactions are grouped by the KEGG pathway of their KEGG reaction, so a group may be only a fragment of its pathway. Arrows are two-way because the pipeline did not curate directions.

reaction | equation | compartment | EC | gene rule | PMID
R07899 | CoA + OPC4-3-ketoacyl-CoA ⇌ acetyl-CoA(4-) + jasmonoyl-CoA | intracellular | 2.3.1.16 | Meso_2825 or MetaCyc_GI09_2873_MONOMER | -
R07902 | H2O + jasmonoyl-CoA ⇌ H(+) + CoA + (+)-7-iso-jasmonate | intracellular | 3.1.2.20, 3.2.1.- | MetaCyc_GI09_3295_MONOMER | -
R07895 | CoA + OPC6-3-ketoacyl-CoA ⇌ acetyl-CoA(4-) + OPC4-CoA | intracellular | 2.3.1.16 | Meso_2825 or MetaCyc_GI09_2873_MONOMER | -
R07891 | CoA + OPC8-3-ketoacyl-CoA ⇌ acetyl-CoA(4-) + OPC6-CoA | intracellular | 2.3.1.16 | Meso_2825 or MetaCyc_GI09_2873_MONOMER | -
R07898 | H(+) + NADH(2-) + OPC4-3-ketoacyl-CoA ⇌ OPC4-3-hydroxyacyl-CoA + NAD(+) | intracellular | 1.1.1.211, 1.1.1.35 | MetaCyc_GI09_21_MONOMER or MetaCyc_GI09_1549_MONOMER or MetaCyc_GI09_2700_MONOMER or MetaCyc_GI09_2994_MONOMER or MetaCyc_GI09_3090_MONOMER or MetaCyc_GI09_3814_MONOMER | -
R07897 | H2O + OPC4-trans-2-enoyl-CoA ⇌ OPC4-3-hydroxyacyl-CoA | intracellular | 4.2.1.17, 4.2.1.74 | MetaCyc_GI09_4546_MONOMER or MetaCyc_GI09_488_MONOMER or MetaCyc_GI09_1972_MONOMER or MetaCyc_GI09_3344_MONOMER or MetaCyc_GI09_3703_MONOMER or MetaCyc_GI09_1148_MONOMER or MetaCyc_GI09_2999_MONOMER or MetaCyc_GI09_3815_MONOMER or MetaCyc_GI09_4169_MONOMER | -
R07894 | H(+) + NADH(2-) + OPC6-3-ketoacyl-CoA ⇌ OPC6-3-hydroxyacyl-CoA + NAD(+) | intracellular | 1.1.1.211, 1.1.1.35 | MetaCyc_GI09_21_MONOMER or MetaCyc_GI09_1549_MONOMER or MetaCyc_GI09_2700_MONOMER or MetaCyc_GI09_2994_MONOMER or MetaCyc_GI09_3090_MONOMER or MetaCyc_GI09_3814_MONOMER | -
R07893 | H2O + OPC6-trans-2-enoyl-CoA ⇌ OPC6-3-hydroxyacyl-CoA | intracellular | 4.2.1.17, 4.2.1.74 | MetaCyc_GI09_4546_MONOMER or MetaCyc_GI09_488_MONOMER or MetaCyc_GI09_1972_MONOMER or MetaCyc_GI09_3344_MONOMER or MetaCyc_GI09_3703_MONOMER or MetaCyc_GI09_1148_MONOMER or MetaCyc_GI09_2999_MONOMER or MetaCyc_GI09_3815_MONOMER or MetaCyc_GI09_4169_MONOMER | -
R07890 | H(+) + NADH(2-) + OPC8-3-ketoacyl-CoA ⇌ OPC8-3-hydroxyacyl-CoA + NAD(+) | intracellular | 1.1.1.211, 1.1.1.35 | MetaCyc_GI09_21_MONOMER or MetaCyc_GI09_1549_MONOMER or MetaCyc_GI09_2700_MONOMER or MetaCyc_GI09_2994_MONOMER or MetaCyc_GI09_3090_MONOMER or MetaCyc_GI09_3814_MONOMER | -
R07889 | H2O + OPC8-trans-2-enoyl-CoA ⇌ OPC8-3-hydroxyacyl-CoA | intracellular | 4.2.1.17, 4.2.1.74 | MetaCyc_GI09_4546_MONOMER or MetaCyc_GI09_488_MONOMER or MetaCyc_GI09_1972_MONOMER or MetaCyc_GI09_3344_MONOMER or MetaCyc_GI09_3703_MONOMER or MetaCyc_GI09_1148_MONOMER or MetaCyc_GI09_2999_MONOMER or MetaCyc_GI09_3815_MONOMER or MetaCyc_GI09_4169_MONOMER | -

Subsystem: alpha-Linolenic acid metabolism